Lipoic acid metabolism - Staphylococcus aureus RF122
KEGG pathway sab00785
Organism: Staphylococcus aureus RF122 (Prokaryotes > Bacteria > Bacilli > Staphylococcus)
The steps and any description are KEGG's general ones. This genome's genes are matched to them by orthology.
Class: Metabolism > Metabolism of cofactors and vitamins

## Pyruvate oxidation, pyruvate => acetyl-CoA (module M00307, complete in this genome)
1. Pyruvate + Thiamin diphosphate => 2-(alpha-Hydroxyethyl)thiamine diphosphate. Pyruvate + Thiamin diphosphate <=> 2-(alpha-Hydroxyethyl)thiamine diphosphate + CO2 (R00014, EC 1.2.4.1). Catalysed by pyruvate dehydrogenase E1 component subunit alpha: pdhA (SAB0959); pyruvate dehydrogenase E1 component subunit beta: pdhB (SAB0960).
2. 2-(alpha-Hydroxyethyl)thiamine diphosphate + Enzyme N6-(lipoyl)lysine <=> [Dihydrolipoyllysine-residue acetyltransferase] S-acetyldihydrolipoyllysine + Thiamin diphosphate (R03270, EC 1.2.4.1). Catalysed by pyruvate dehydrogenase E1 component subunit alpha: pdhA; pyruvate dehydrogenase E1 component subunit beta: pdhB.
3. [Dihydrolipoyllysine-residue acetyltransferase] S-acetyldihydrolipoyllysine => Acetyl-CoA + Enzyme N6-(dihydrolipoyl)lysine. Acetyl-CoA + Enzyme N6-(dihydrolipoyl)lysine <=> CoA + [Dihydrolipoyllysine-residue acetyltransferase] S-acetyldihydrolipoyllysine (R02569, EC 2.3.1.12). Catalysed by pyruvate dehydrogenase E2 component (dihydrolipoyllysine-residue acetyltransferase): pdhC (SAB0961).
- Alternative to steps 1-3: Pyruvate => Acetyl-CoA. Pyruvate + CoA + NAD+ <=> Acetyl-CoA + CO2 + NADH + H+ (R00209, EC 1.2.1.104). Catalysed by pyruvate dehydrogenase E1 component subunit alpha: pdhA; pyruvate dehydrogenase E1 component subunit beta: pdhB; dihydrolipoyl dehydrogenase: pdhD (SAB0962), SAB1391c; pyruvate dehydrogenase E2 component (dihydrolipoyllysine-residue acetyltransferase): pdhC.
4. Enzyme N6-(dihydrolipoyl)lysine <=> Enzyme N6-(lipoyl)lysine. Enzyme N6-(dihydrolipoyl)lysine + NAD+ <=> Enzyme N6-(lipoyl)lysine + NADH + H+ (R07618, EC 1.8.1.4). Catalysed by dihydrolipoyl dehydrogenase: pdhD, SAB1391c.

## Glycine cleavage system (module M00621, complete in this genome)
1. Glycine + Lipoylprotein <=> [Protein]-S8-aminomethyldihydrolipoyllysine + CO2 (R03425, EC 1.4.4.2). Catalysed by glycine cleavage system P protein (glycine dehydrogenase) subunit 1: SAB1408c; glycine cleavage system P protein (glycine dehydrogenase) subunit 2: SAB1407c.
2. [Protein]-S8-aminomethyldihydrolipoyllysine + Tetrahydrofolate <=> Dihydrolipoylprotein + 5,10-Methylenetetrahydrofolate + Ammonia (R04125, EC 2.1.2.10). Catalysed by glycine cleavage system T protein (aminomethyltransferase): gcvT (SAB1409c).
3. Dihydrolipoylprotein <=> Lipoylprotein. Dihydrolipoylprotein + NAD+ <=> Lipoylprotein + NADH + H+ (R03815, EC 1.8.1.4). Catalysed by dihydrolipoyl dehydrogenase: pdhD, SAB1391c.
4. From the substrate of step 2: Glycine + Tetrahydrofolate => Ammonia + 5,10-Methylenetetrahydrofolate. Glycine + Tetrahydrofolate + NAD+ <=> 5,10-Methylenetetrahydrofolate + Ammonia + CO2 + NADH + H+ (R01221, EC 1.4.1.27). Catalysed by glycine cleavage system P protein (glycine dehydrogenase) subunit 1: SAB1408c; glycine cleavage system P protein (glycine dehydrogenase) subunit 2: SAB1407c; dihydrolipoyl dehydrogenase: pdhD, SAB1391c; glycine cleavage system T protein (aminomethyltransferase): gcvT; glycine cleavage system H protein: gcvH (SAB0764).

## Lipoic acid biosynthesis, animals and bacteria, octanoyl-ACP => dihydrolipoyl-H => dihydrolipoyl-E2 (module M00883, complete in this genome)
1. Octanoyl-[acp] => [Glycine cleavage system H]-N6-octanoyl-L-lysine. Octanoyl-[acp] + Glycine cleavage system H <=> [Glycine cleavage system H]-N6-octanoyl-L-lysine + Acyl-carrier protein (R12428, EC 2.3.1.181). Catalysed by lipoyl(octanoyl) transferase: SAB1405c.
2. [Glycine cleavage system H]-N6-octanoyl-L-lysine => Dihydrolipoylprotein. [Glycine cleavage system H]-N6-octanoyl-L-lysine + [Fe-S] cluster scaffold protein carrying a [4Fe-4S]2+ cluster + 2 S-Adenosyl-L-methionine + 2 Reduced [2Fe-2S] ferredoxin + 8 H+ <=> Dihydrolipoylprotein + [Fe-S] cluster scaffold protein + 2 Hydrogen sulfide + 4 Fe2+ + 2 L-Methionine + 2 5'-Deoxyadenosine + 2 Oxidized [2Fe-2S] ferredoxin (R12424, EC 2.8.1.8). Catalysed by lipoyl synthase: SAB0791.
3. Dihydrolipoylprotein => Enzyme N6-(dihydrolipoyl)lysine. Dihydrolipoylprotein + Lipoyl-carrier protein E2 <=> Glycine cleavage system H + Enzyme N6-(dihydrolipoyl)lysine (R12432, EC 2.3.1.204). Catalysed by lipoyl-[GcvH]:protein N-lipoyltransferase: SAB0539.

## Further reactions
- [Lipoyl-carrier protein E2]-N6-octanoyl-L-lysine => Enzyme N6-(dihydrolipoyl)lysine. [Lipoyl-carrier protein E2]-N6-octanoyl-L-lysine + [Fe-S] cluster scaffold protein carrying a [4Fe-4S]2+ cluster + 2 S-Adenosyl-L-methionine + 2 Reduced [2Fe-2S] ferredoxin + 8 H+ <=> Enzyme N6-(dihydrolipoyl)lysine + [Fe-S] cluster scaffold protein + 2 Hydrogen sulfide + 4 Fe2+ + 2 L-Methionine + 2 5'-Deoxyadenosine + 2 Oxidized [2Fe-2S] ferredoxin (R12423, EC 2.8.1.8). Catalysed by lipoyl synthase: SAB0791.
- Links Enzyme N6-(dihydrolipoyl)lysine + 2-Methylpropanoyl-CoA and [Dihydrolipoyllysine-residue (2-methylpropanoyl)transferase] S-(2-methylpropanoyl)dihydrolipoyllysine. 2-Methylpropanoyl-CoA + Enzyme N6-(dihydrolipoyl)lysine <=> CoA + [Dihydrolipoyllysine-residue (2-methylpropanoyl)transferase] S-(2-methylpropanoyl)dihydrolipoyllysine (R02662, EC 2.3.1.168). Catalysed by 2-oxoisovalerate dehydrogenase E2 component (dihydrolipoyl transacylase): SAB1388c.
- Links Enzyme N6-(dihydrolipoyl)lysine + (S)-2-Methylbutanoyl-CoA and [Dihydrolipoyllysine-residue (2-methylpropanoyl)transferase] S-(2-methylbutanoyl)dihydrolipoyllysine. (S)-2-Methylbutanoyl-CoA + Enzyme N6-(dihydrolipoyl)lysine <=> CoA + [Dihydrolipoyllysine-residue (2-methylpropanoyl)transferase] S-(2-methylbutanoyl)dihydrolipoyllysine (R03174, EC 2.3.1.168). Catalysed by 2-oxoisovalerate dehydrogenase E2 component (dihydrolipoyl transacylase): SAB1388c.
- Links Enzyme N6-(dihydrolipoyl)lysine + 3-Methylbutanoyl-CoA and [Dihydrolipoyllysine-residue (2-methylpropanoyl)transferase] S-(3-methylbutanoyl)dihydrolipoyllysine. 3-Methylbutanoyl-CoA + Enzyme N6-(dihydrolipoyl)lysine <=> CoA + [Dihydrolipoyllysine-residue (2-methylpropanoyl)transferase] S-(3-methylbutanoyl)dihydrolipoyllysine (R04097, EC 2.3.1.168). Catalysed by 2-oxoisovalerate dehydrogenase E2 component (dihydrolipoyl transacylase): SAB1388c.
- 2-Oxoglutarate + Thiamin diphosphate => 3-Carboxy-1-hydroxypropyl-ThPP. 2-Oxoglutarate + Thiamin diphosphate <=> 3-Carboxy-1-hydroxypropyl-ThPP + CO2 (R00621, EC 1.2.4.2). Catalysed by 2-oxoglutarate dehydrogenase E1 component: odhA (SAB1269c).
- 3-Carboxy-1-hydroxypropyl-ThPP + Enzyme N6-(lipoyl)lysine <=> [Dihydrolipoyllysine-residue succinyltransferase] S-succinyldihydrolipoyllysine + Thiamin diphosphate (R03316, EC 1.2.4.2). Catalysed by 2-oxoglutarate dehydrogenase E1 component: odhA.
- Links Thiamin diphosphate + 3-Methyl-2-oxobutanoic acid and 2-Methyl-1-hydroxypropyl-ThPP. 3-Methyl-2-oxobutanoic acid + Thiamin diphosphate <=> 2-Methyl-1-hydroxypropyl-ThPP + CO2 (R07599, EC 1.2.4.4). Catalysed by 2-oxoisovalerate dehydrogenase E1 component subunit alpha: SAB1390c; 2-oxoisovalerate dehydrogenase E1 component subunit beta: SAB1389c.
- Links 2-Methyl-1-hydroxypropyl-ThPP + Enzyme N6-(lipoyl)lysine and Thiamin diphosphate + [Dihydrolipoyllysine-residue (2-methylpropanoyl)transferase] S-(2-methylpropanoyl)dihydrolipoyllysine. 2-Methyl-1-hydroxypropyl-ThPP + Enzyme N6-(lipoyl)lysine <=> [Dihydrolipoyllysine-residue (2-methylpropanoyl)transferase] S-(2-methylpropanoyl)dihydrolipoyllysine + Thiamin diphosphate (R07600, EC 1.2.4.4). Catalysed by 2-oxoisovalerate dehydrogenase E1 component subunit alpha: SAB1390c; 2-oxoisovalerate dehydrogenase E1 component subunit beta: SAB1389c.
- Links Thiamin diphosphate + 4-Methyl-2-oxopentanoate and 3-Methyl-1-hydroxybutyl-ThPP. 4-Methyl-2-oxopentanoate + Thiamin diphosphate <=> 3-Methyl-1-hydroxybutyl-ThPP + CO2 (R07601, EC 1.2.4.4). Catalysed by 2-oxoisovalerate dehydrogenase E1 component subunit alpha: SAB1390c; 2-oxoisovalerate dehydrogenase E1 component subunit beta: SAB1389c.
- Links 3-Methyl-1-hydroxybutyl-ThPP + Enzyme N6-(lipoyl)lysine and Thiamin diphosphate + [Dihydrolipoyllysine-residue (2-methylpropanoyl)transferase] S-(3-methylbutanoyl)dihydrolipoyllysine. 3-Methyl-1-hydroxybutyl-ThPP + Enzyme N6-(lipoyl)lysine <=> [Dihydrolipoyllysine-residue (2-methylpropanoyl)transferase] S-(3-methylbutanoyl)dihydrolipoyllysine + Thiamin diphosphate (R07602, EC 1.2.4.4). Catalysed by 2-oxoisovalerate dehydrogenase E1 component subunit alpha: SAB1390c; 2-oxoisovalerate dehydrogenase E1 component subunit beta: SAB1389c.
- Links Thiamin diphosphate + (S)-3-Methyl-2-oxopentanoic acid and 2-Methyl-1-hydroxybutyl-ThPP. (S)-3-Methyl-2-oxopentanoic acid + Thiamin diphosphate <=> 2-Methyl-1-hydroxybutyl-ThPP + CO2 (R07603, EC 1.2.4.4). Catalysed by 2-oxoisovalerate dehydrogenase E1 component subunit alpha: SAB1390c; 2-oxoisovalerate dehydrogenase E1 component subunit beta: SAB1389c.
- Links 2-Methyl-1-hydroxybutyl-ThPP + Enzyme N6-(lipoyl)lysine and Thiamin diphosphate + [Dihydrolipoyllysine-residue (2-methylpropanoyl)transferase] S-(2-methylbutanoyl)dihydrolipoyllysine. 2-Methyl-1-hydroxybutyl-ThPP + Enzyme N6-(lipoyl)lysine <=> [Dihydrolipoyllysine-residue (2-methylpropanoyl)transferase] S-(2-methylbutanoyl)dihydrolipoyllysine + Thiamin diphosphate (R07604, EC 1.2.4.4). Catalysed by 2-oxoisovalerate dehydrogenase E1 component subunit alpha: SAB1390c; 2-oxoisovalerate dehydrogenase E1 component subunit beta: SAB1389c.
- [Dihydrolipoyllysine-residue succinyltransferase] S-glutaryldihydrolipoyllysine => Enzyme N6-(dihydrolipoyl)lysine + Glutaryl-CoA. Glutaryl-CoA + Enzyme N6-(dihydrolipoyl)lysine <=> CoA + [Dihydrolipoyllysine-residue succinyltransferase] S-glutaryldihydrolipoyllysine (R02571, EC 2.3.1.61). Catalysed by 2-oxoglutarate dehydrogenase E2 component (dihydrolipoamide succinyltransferase): odhB (SAB1268c).
- [Dihydrolipoyllysine-residue succinyltransferase] S-succinyldihydrolipoyllysine => Succinyl-CoA + Enzyme N6-(dihydrolipoyl)lysine. Succinyl-CoA + Enzyme N6-(dihydrolipoyl)lysine <=> CoA + [Dihydrolipoyllysine-residue succinyltransferase] S-succinyldihydrolipoyllysine (R02570, EC 2.3.1.61). Catalysed by 2-oxoglutarate dehydrogenase E2 component (dihydrolipoamide succinyltransferase): odhB.
- (R)-Lipoate => Lipoyl-AMP. ATP + (R)-Lipoate <=> Diphosphate + Lipoyl-AMP (R07770, EC 6.3.1.20). Catalysed by lipoate---protein ligase: SAB0893c, SAB0277.
- Octanoic acid => [Lipoyl-carrier protein E2]-N6-octanoyl-L-lysine. ATP + Octanoic acid + Lipoyl-carrier protein E2 <=> [Lipoyl-carrier protein E2]-N6-octanoyl-L-lysine + AMP + Diphosphate (R12429, EC 6.3.1.20). Catalysed by lipoate---protein ligase: SAB0893c, SAB0277.
- (R)-Lipoate => Lipoylprotein. ATP + (R)-Lipoate + Glycine cleavage system H <=> Lipoylprotein + AMP + Diphosphate (R12433, EC 6.3.1.20). Catalysed by lipoate---protein ligase: SAB0893c, SAB0277.
- Dihydrolipoate => Dihydrolipoyl-AMP. ATP + Dihydrolipoate <=> Dihydrolipoyl-AMP + Diphosphate (R12434). Catalysed by lipoate---protein ligase: SAB0893c, SAB0277.
- (R)-Lipoate => Enzyme N6-(lipoyl)lysine. ATP + (R)-Lipoate + Lipoyl-carrier protein E2 <=> Enzyme N6-(lipoyl)lysine + AMP + Diphosphate (R12449, EC 6.3.1.20). Catalysed by lipoate---protein ligase: SAB0893c, SAB0277.

## Modules complete in this genome
- Glycine cleavage system (M00621)
- Pyruvate oxidation, pyruvate => acetyl-CoA (M00307)
- Lipoic acid biosynthesis, animals and bacteria, octanoyl-ACP => dihydrolipoyl-H => dihydrolipoyl-E2 (M00883)
